Generated from BioCyc Pathway/Genome Database (djinnome/ecol316435-wgscyc): superpathway of L-arginine, putrescine, and 4-aminobutanoate degradation
Organism: an organism or community that the file does not name
3 reactions.
The model file names no subsystems; reactions are grouped by the subsystem or pathway that their identifiers have in BiGG, VMH, KEGG or MetaCyc, so a group may be only a fragment of its pathway.

1. Agmatine amidinohydrolase
   H2O: H2O + agmatine: C5H16N4 => urea: CH4N2O + putrescine: C4H14N2  (CCO-CYTOSOL)

2. putrescine:2-oxoglutarate aminotransferase
   putrescine: C4H14N2 + 2-oxoglutarate: C5H4O5 => L-glutamate: C5H8NO4 + 4-aminobutanal: C4H10NO  (CCO-CYTOSOL)

3. 4-aminobutanal:NAD+ 1-oxidoreductase
   4-aminobutanal: C4H10NO + NAD+: C21H26N7O14P2 + H2O: H2O => 4-aminobutanoate: C4H9NO2 + NADH: C21H27N7O14P2 + 2 H+: H  (CCO-CYTOSOL)